A KEGG organism pathway
Organism: Vibrio tapetis subsp. tapetis (Prokaryotes > Bacteria > other Gammaproteobacteria > Vibrio) (part 2 of 2)
Projected from a reference pathway through KEGG orthologs, so not all of it need apply to this organism.

Reaction sequence 11:
Step 2: UDP <=> UTP. ATP + UDP <=> ADP + UTP (R00156, EC 2.7.4.6). Catalysed by nucleoside-diphosphate kinase: ndk (A2484).
Step 3: UTP => CTP. ATP + UTP + Ammonia <=> ADP + Orthophosphate + CTP (R00571, EC 6.3.4.2). Catalysed by CTP synthase: pyrG (A0083). Alternatively: ATP + UTP + L-Glutamine + H2O <=> ADP + Orthophosphate + CTP + L-Glutamate (R00573, EC 6.3.4.2). Catalysed by CTP synthase: pyrG.
Step 4: CTP <=> CDP. ATP + CDP <=> ADP + CTP (R00570, EC 2.7.4.6). Catalysed by nucleoside-diphosphate kinase: ndk.

Reaction sequence 12:
Step 1: L-Aspartate => Iminoaspartate. L-Aspartate + Oxygen <=> Iminoaspartate + Hydrogen peroxide (R00481, EC 1.4.3.16). Catalysed by L-aspartate oxidase: nadB (A0067).
Step 2: Iminoaspartate => Quinolinate. Quinolinate + 2 H2O + Orthophosphate <=> Iminoaspartate + Glycerone phosphate (R04292, EC 2.5.1.72). Catalysed by quinolinate synthase: nadA (A1007).
Step 3: Quinolinate => Nicotinate D-ribonucleotide. Nicotinate D-ribonucleotide + Diphosphate + CO2 <=> Quinolinate + 5-Phospho-alpha-D-ribose 1-diphosphate (R03348, EC 2.4.2.19). Catalysed by nicotinate-nucleotide pyrophosphorylase (carboxylating): nadC (A0254).
Step 4: Nicotinate D-ribonucleotide => Deamino-NAD+. ATP + Nicotinate D-ribonucleotide <=> Diphosphate + Deamino-NAD+ (R03005, EC 2.7.7.18). Catalysed by nicotinate-nucleotide adenylyltransferase: B1575.
Step 5: Deamino-NAD+ => NAD+. ATP + Deamino-NAD+ + Ammonia <=> AMP + Diphosphate + NAD+ (R00189, EC 6.3.1.5). Catalysed by NAD+ synthase: nadE (B1574).

Reaction sequence 13:
Step 1: Pimeloyl-[acyl-carrier protein] => 8-Amino-7-oxononanoate. Pimeloyl-[acyl-carrier protein] + L-Alanine <=> 8-Amino-7-oxononanoate + Acyl-carrier protein + CO2 (R10124, EC 2.3.1.47). Catalysed by 8-amino-7-oxononanoate synthase: bioF (A1086).
Step 2: New starting compound: Pimeloyl-CoA => 8-Amino-7-oxononanoate. Pimeloyl-CoA + L-Alanine <=> 8-Amino-7-oxononanoate + CoA + CO2 (R03210, EC 2.3.1.47). Catalysed by 8-amino-7-oxononanoate synthase: bioF.
Step 3: 8-Amino-7-oxononanoate => 7,8-Diaminononanoate. S-Adenosyl-L-methionine + 8-Amino-7-oxononanoate <=> S-Adenosyl-4-methylthio-2-oxobutanoate + 7,8-Diaminononanoate (R03231, EC 2.6.1.62). Catalysed by adenosylmethionine---8-amino-7-oxononanoate aminotransferase: bioA (A1088).
Step 4: 7,8-Diaminononanoate => Dethiobiotin. ATP + 7,8-Diaminononanoate + CO2 <=> ADP + Orthophosphate + Dethiobiotin (R03182, EC 6.3.3.3). Catalysed by dethiobiotin synthetase: bioD (A1084).
Step 5: Dethiobiotin => Biotin. Dethiobiotin + Sulfur donor + 2 S-Adenosyl-L-methionine + 2 e- + 2 H+ <=> Biotin + 2 L-Methionine + 2 5'-Deoxyadenosine (R01078, EC 2.8.1.6). Catalysed by biotin synthase: bioB (A1087).

Reaction sequence 14:
Step 1: GTP => (8S)-3',8-Cyclo-7,8-dihydroguanosine 5'-triphosphate. GTP + S-Adenosyl-L-methionine + Reduced acceptor <=> (8S)-3',8-Cyclo-7,8-dihydroguanosine 5'-triphosphate + 5'-Deoxyadenosine + L-Methionine + Acceptor (R09394, EC 4.1.99.22). Catalysed by GTP 3',8-cyclase: moaA (A1222).
Step 2: (8S)-3',8-Cyclo-7,8-dihydroguanosine 5'-triphosphate => Precursor Z. (8S)-3',8-Cyclo-7,8-dihydroguanosine 5'-triphosphate + H2O <=> Precursor Z + Diphosphate (R11372, EC 4.6.1.17). Catalysed by cyclic pyranopterin monophosphate synthase: moaC (A1220).
Step 3: Precursor Z => Molybdopterin. Precursor Z + 2 Thiocarboxy-[sulfur-carrier protein] <=> Molybdopterin + 2 Sulfur-carrier protein (R09395, EC 2.8.1.12). Catalysed by molybdopterin synthase catalytic subunit: moaE (A1218).
Step 4: Molybdopterin => Adenylated molybdopterin. ATP + Molybdopterin <=> Diphosphate + Adenylated molybdopterin (R09726, EC 2.7.7.75). Catalysed by molybdopterin adenylyltransferase: moaB (A1221).
Step 5: Adenylated molybdopterin => Molybdoenzyme molybdenum cofactor. Adenylated molybdopterin + Molybdate <=> Molybdoenzyme molybdenum cofactor + AMP + H2O (R09735, EC 2.10.1.1). Catalysed by molybdopterin molybdotransferase: A0695, moeA (B1132).

Reaction sequence 15:
Step 1: IMP => N6-(1,2-Dicarboxyethyl)-AMP. GTP + IMP + L-Aspartate <=> GDP + Orthophosphate + N6-(1,2-Dicarboxyethyl)-AMP (R01135, EC 6.3.4.4). Catalysed by adenylosuccinate synthase: purA (A0914), purA (A2768).
Step 2: N6-(1,2-Dicarboxyethyl)-AMP => AMP. N6-(1,2-Dicarboxyethyl)-AMP <=> Fumarate + AMP (R01083, EC 4.3.2.2). Catalysed by adenylosuccinate lyase: purB (A1661).
Step 3: AMP => ADP. ATP + AMP <=> 2 ADP (R00127, EC 2.7.4.3). Catalysed by adenylate kinase: adk (A1296).
Step 4: ADP => ATP. ATP + NDP <=> ADP + Nucleoside triphosphate (R00331, EC 2.7.4.6). Catalysed by nucleoside-diphosphate kinase: ndk.

Reaction sequence 16:
Step 1: Tetrahydrofolate => 5,10-Methylenetetrahydrofolate. 5,10-Methylenetetrahydrofolate + Glycine + H2O <=> Tetrahydrofolate + L-Serine (R00945, EC 2.1.2.1). Catalysed by glycine hydroxymethyltransferase: glyA (A1449), glyA (B1555).
Step 2: 5,10-Methylenetetrahydrofolate <=> 5,10-Methenyltetrahydrofolate. 5,10-Methylenetetrahydrofolate + NADP+ <=> 5,10-Methenyltetrahydrofolate + NADPH (R01220, EC 1.5.1.5). Catalysed by methylenetetrahydrofolate dehydrogenase (NADP+) / methenyltetrahydrofolate cyclohydrolase: folD (A2049).
Step 3: 5,10-Methenyltetrahydrofolate <=> 10-Formyltetrahydrofolate. 5,10-Methenyltetrahydrofolate + H2O <=> 10-Formyltetrahydrofolate + H+ (R01655, EC 3.5.4.9). Catalysed by methylenetetrahydrofolate dehydrogenase (NADP+) / methenyltetrahydrofolate cyclohydrolase: folD.
Step 4: 10-Formyltetrahydrofolate => Tetrahydrofolate. Tetrahydrofolate + Formate + ATP <=> ADP + Orthophosphate + 10-Formyltetrahydrofolate (R00943, EC 6.3.4.3). Catalysed by formate--tetrahydrofolate ligase: fhs (B1142).

Reaction sequence 17:
Step 1: Octanoyl-[acp] => [Lipoyl-carrier protein E2]-N6-octanoyl-L-lysine. Octanoyl-[acp] + Lipoyl-carrier protein E2 <=> [Lipoyl-carrier protein E2]-N6-octanoyl-L-lysine + Acyl-carrier protein (R12427, EC 2.3.1.181). Catalysed by lipoyl(octanoyl) transferase: lipB (A1441).
Step 2: [Lipoyl-carrier protein E2]-N6-octanoyl-L-lysine => Enzyme N6-(dihydrolipoyl)lysine. [Lipoyl-carrier protein E2]-N6-octanoyl-L-lysine + [Fe-S] cluster scaffold protein carrying a [4Fe-4S]2+ cluster + 2 S-Adenosyl-L-methionine + 2 Reduced [2Fe-2S] ferredoxin + 8 H+ <=> Enzyme N6-(dihydrolipoyl)lysine + [Fe-S] cluster scaffold protein + 2 Hydrogen sulfide + 4 Fe2+ + 2 L-Methionine + 2 5'-Deoxyadenosine + 2 Oxidized [2Fe-2S] ferredoxin (R12423, EC 2.8.1.8). Catalysed by lipoyl synthase: lipA (A1442).
Step 3: From the substrate of step 1: Octanoyl-[acp] => [Glycine cleavage system H]-N6-octanoyl-L-lysine. Octanoyl-[acp] + Glycine cleavage system H <=> [Glycine cleavage system H]-N6-octanoyl-L-lysine + Acyl-carrier protein (R12428, EC 2.3.1.181). Catalysed by lipoyl(octanoyl) transferase: lipB.
Step 4: [Glycine cleavage system H]-N6-octanoyl-L-lysine => Dihydrolipoylprotein. [Glycine cleavage system H]-N6-octanoyl-L-lysine + [Fe-S] cluster scaffold protein carrying a [4Fe-4S]2+ cluster + 2 S-Adenosyl-L-methionine + 2 Reduced [2Fe-2S] ferredoxin + 8 H+ <=> Dihydrolipoylprotein + [Fe-S] cluster scaffold protein + 2 Hydrogen sulfide + 4 Fe2+ + 2 L-Methionine + 2 5'-Deoxyadenosine + 2 Oxidized [2Fe-2S] ferredoxin (R12424, EC 2.8.1.8). Catalysed by lipoyl synthase: lipA.

Reaction sequence 18:
Step 1: L-Glutamate => gamma-L-Glutamyl-L-cysteine. ATP + L-Glutamate + L-Cysteine <=> ADP + Orthophosphate + gamma-L-Glutamyl-L-cysteine (R00894, EC 6.3.2.2). Catalysed by glutamate---cysteine ligase: gshA (A0115).
Step 2: gamma-L-Glutamyl-L-cysteine => Glutathione. ATP + gamma-L-Glutamyl-L-cysteine + Glycine <=> ADP + Orthophosphate + Glutathione (R00497, EC 6.3.2.3). Catalysed by glutathione synthase: gshB (A0040).

Reaction sequence 19 (genes listed for only part of it):
Step 1: Uroporphyrinogen III => Precorrin 2. 2 S-Adenosyl-L-methionine + Uroporphyrinogen III <=> 2 S-Adenosyl-L-homocysteine + Precorrin 2 (R03194, EC 2.1.1.107). Catalysed by uroporphyrin-III C-methyltransferase: A2773, B0197, B1393; uroporphyrin-III C-methyltransferase: A3373.
Step 2: Precorrin 2 => Sirohydrochlorin. Precorrin 2 + NAD+ <=> Sirohydrochlorin + NADH + H+ (R03947, EC 1.3.1.76). Catalysed by precorrin-2 dehydrogenase: A0751.
Step 3: Sirohydrochlorin => Cobalt-sirohydrochlorin. Sirohydrochlorin + Cobalt ion <=> Cobalt-sirohydrochlorin + 2 H+ (R05807, EC 4.99.1.3). Catalysed by sirohydrochlorin cobaltochelatase: B1453.
Step 4: Cobalt-sirohydrochlorin => Cobalt-factor III. Cobalt-sirohydrochlorin + S-Adenosyl-L-methionine <=> Cobalt-factor III + S-Adenosyl-L-homocysteine (R05808, EC 2.1.1.151). Catalysed by precorrin-2/cobalt-factor-2 C20-methyltransferase: B1451.
Step 5: Cobalt-factor III => Cobalt-precorrin 4. S-Adenosyl-L-methionine + Cobalt-factor III + Reduced acceptor <=> S-Adenosyl-L-homocysteine + Cobalt-precorrin 4 + Acceptor (R11580, EC 2.1.1.272). Catalysed by cobalt-factor III methyltransferase: cbiH (B1454).
Step 6: Cobalt-precorrin 4 => Cobalt-precorrin 5A. Cobalt-precorrin 4 + S-Adenosyl-L-methionine <=> Cobalt-precorrin 5A + S-Adenosyl-L-homocysteine (R05810, EC 2.1.1.271). Catalysed by precorrin-4/cobalt-precorrin-4 C11-methyltransferase: cobM (B1455).
Step 7: Cobalt-precorrin 5A => Cobalt-precorrin 5B. Cobalt-precorrin 5A + H2O <=> Cobalt-precorrin 5B + Acetaldehyde (R07772, EC 3.7.1.12). Catalysed by cobalt-precorrin 5A hydrolase: B1452.
Step 8: Cobalt-precorrin 5B => Cobalt-precorrin 6. Cobalt-precorrin 5B + S-Adenosyl-L-methionine <=> Cobalt-precorrin 6 + S-Adenosyl-L-homocysteine (R07773, EC 2.1.1.195). Catalysed by cobalt-precorrin-5B (C1)-methyltransferase: cbiD (B1448).
Step 9: Cobalt-precorrin 6 => Cobalt-dihydro-precorrin 6. Reaction R05812. No gene is listed for this step.
Step 10: Cobalt-dihydro-precorrin 6 => Cobalt-precorrin 7. Cobalt-dihydro-precorrin 6 + S-Adenosyl-L-methionine <=> Cobalt-precorrin 7 + S-Adenosyl-L-homocysteine + CO2 (R07774, EC 2.1.1.196). Catalysed by precorrin-6B C5,15-methyltransferase / cobalt-precorrin-6B C5,C15-methyltransferase: B1450.
Step 11: Cobalt-precorrin 7 => Cobalt-precorrin 8. Cobalt-precorrin 7 + S-Adenosyl-L-methionine <=> Cobalt-precorrin 8 + S-Adenosyl-L-homocysteine (R07775, EC 2.1.1.289). Catalysed by precorrin-6B C5,15-methyltransferase / cobalt-precorrin-6B C5,C15-methyltransferase: B1450.
Step 12: Cobalt-precorrin 8 <=> Cobyrinate (R05814, EC 5.4.99.60). Catalysed by precorrin-8X/cobalt-precorrin-8 methylmutase: cbiC (B1449).
Step 13: Cobyrinate => Cob(II)yrinate a,c diamide. Cobyrinate + 2 L-Glutamine + 2 ATP + 2 H2O <=> Cob(II)yrinate a,c diamide + 2 L-Glutamate + 2 ADP + 2 Orthophosphate (R05815, EC 6.3.5.11). Catalysed by cobyrinic acid a,c-diamide synthase: cobB (B1458).

Reaction sequence 20 (genes listed for only part of it):
Step 1: Malonyl-[acyl-carrier protein] => Malonyl-[acp] methyl ester. S-Adenosyl-L-methionine + Malonyl-[acyl-carrier protein] <=> S-Adenosyl-L-homocysteine + Malonyl-[acp] methyl ester (R09543, EC 2.1.1.197). Catalysed by malonyl-CoA O-methyltransferase: bioC (A1085).
Step 2: Malonyl-[acp] methyl ester => 3-Ketoglutaryl-[acp] methyl ester. Malonyl-[acp] methyl ester + Malonyl-[acyl-carrier protein] <=> 3-Ketoglutaryl-[acp] methyl ester + CO2 + Acyl-carrier protein (R10115, EC 2.3.1.179, 2.3.1.41). Catalysed by 3-oxoacyl-[acyl-carrier-protein] synthase I: fabB (A2167); 3-oxoacyl-[acyl-carrier-protein] synthase II: fabF (A1128).
Step 3: 3-Ketoglutaryl-[acp] methyl ester => 3-Hydroxyglutaryl-[acp] methyl ester. 3-Ketoglutaryl-[acp] methyl ester + NADPH + H+ <=> 3-Hydroxyglutaryl-[acp] methyl ester + NADP+ (R10116, EC 1.1.1.100). Catalysed by 3-oxoacyl-[acyl-carrier protein] reductase: fabG (A1130), fabG (B0097).
Step 4: 3-Hydroxyglutaryl-[acp] methyl ester => Enoylglutaryl-[acp] methyl ester. 3-Hydroxyglutaryl-[acp] methyl ester <=> Enoylglutaryl-[acp] methyl ester + H2O (R10117, EC 4.2.1.59). Catalysed by 3-hydroxyacyl-[acyl-carrier-protein] dehydratase: fabZ (A2333).
Step 5: Enoylglutaryl-[acp] methyl ester => Glutaryl-[acp] methyl ester. Reaction R10118. No gene is listed for this step.
Step 6: Glutaryl-[acp] methyl ester => 3-Ketopimeloyl-[acp] methyl ester. Glutaryl-[acp] methyl ester + Malonyl-[acyl-carrier protein] <=> 3-Ketopimeloyl-[acp] methyl ester + CO2 + Acyl-carrier protein (R10119, EC 2.3.1.179, 2.3.1.41). Catalysed by 3-oxoacyl-[acyl-carrier-protein] synthase I: fabB; 3-oxoacyl-[acyl-carrier-protein] synthase II: fabF.
Step 7: 3-Ketopimeloyl-[acp] methyl ester => 3-Hydroxypimeloyl-[acp] methyl ester. 3-Ketopimeloyl-[acp] methyl ester + NADPH + H+ <=> 3-Hydroxypimeloyl-[acp] methyl ester + NADP+ (R10120, EC 1.1.1.100). Catalysed by 3-oxoacyl-[acyl-carrier protein] reductase: fabG.
Step 8: 3-Hydroxypimeloyl-[acp] methyl ester => Enoylpimeloyl-[acp] methyl ester. 3-Hydroxypimeloyl-[acp] methyl ester <=> Enoylpimeloyl-[acp] methyl ester + H2O (R10121, EC 4.2.1.59). Catalysed by 3-hydroxyacyl-[acyl-carrier-protein] dehydratase: fabZ.
Step 9: Enoylpimeloyl-[acp] methyl ester => Pimeloyl-[acyl-carrier protein] methyl ester. Reaction R10122. No gene is listed for this step.
Step 10: Pimeloyl-[acyl-carrier protein] methyl ester => Pimeloyl-[acyl-carrier protein]. Pimeloyl-[acyl-carrier protein] methyl ester + H2O <=> Pimeloyl-[acyl-carrier protein] + Methanol (R09725, EC 3.1.1.85). Catalysed by pimeloyl-[acyl-carrier protein] methyl ester esterase: bioH (A3103).

Reaction sequence 21 (genes listed for only part of it):
Step 1: Uroporphyrinogen III => Precorrin 2. Reaction R03194 (A2773, B0197, B1393, A3373), as in step 1 of reaction sequence 19.
Step 2: Precorrin 2 => Precorrin 3A. S-Adenosyl-L-methionine + Precorrin 2 <=> S-Adenosyl-L-homocysteine + Precorrin 3A + H+ (R03948, EC 2.1.1.130). Catalysed by precorrin-2/cobalt-factor-2 C20-methyltransferase: B1451.
Step 3: Precorrin 3A => Precorrin 3B. Reaction R05217. No gene is listed for this step.
Step 4: Precorrin 3B => Precorrin 4. Reaction R05180. No gene is listed for this step.
Step 5: Precorrin 4 => Precorrin 5. S-Adenosyl-L-methionine + Precorrin 4 <=> S-Adenosyl-L-homocysteine + Precorrin 5 (R05181, EC 2.1.1.133). Catalysed by precorrin-4/cobalt-precorrin-4 C11-methyltransferase: cobM.
Step 6: Precorrin 5 => Precorrin 6X. Reaction R05219. No gene is listed for this step.
Step 7: Precorrin 6X => Precorrin 6Y. Reaction R05150. No gene is listed for this step.
Step 8: Precorrin 6Y => Precorrin 8X. 2 S-Adenosyl-L-methionine + Precorrin 6Y <=> 2 S-Adenosyl-L-homocysteine + Precorrin 8X + CO2 (R05149, EC 2.1.1.132). Catalysed by precorrin-6B C5,15-methyltransferase / cobalt-precorrin-6B C5,C15-methyltransferase: B1450.
Step 9: Precorrin 8X <=> Hydrogenobyrinate (R05177, EC 5.4.99.61). Catalysed by precorrin-8X/cobalt-precorrin-8 methylmutase: cbiC.
Step 10: Hydrogenobyrinate => Hydrogenobyrinate a,c diamide. Hydrogenobyrinate + 2 L-Glutamine + 2 ATP + 2 H2O <=> Hydrogenobyrinate a,c diamide + 2 Orthophosphate + 2 L-Glutamate + 2 ADP (R05224, EC 6.3.5.9). Catalysed by cobyrinic acid a,c-diamide synthase: cobB.
Step 11: Hydrogenobyrinate a,c diamide => Cob(II)yrinate a,c diamide. Reaction R05227. No gene is listed for this step.

Reaction sequence 22 (genes listed for only part of it):
Step 1: L-Valine <=> 3-Methyl-2-oxobutanoic acid. L-Valine + 2-Oxoglutarate <=> 3-Methyl-2-oxobutanoic acid + L-Glutamate (R01214, EC 2.6.1.42). Catalysed by branched-chain amino acid aminotransferase: ilvE (A3289).
Step 2: 3-Methyl-2-oxobutanoic acid => 2-Dehydropantoate. 5,10-Methylenetetrahydrofolate + 3-Methyl-2-oxobutanoic acid + H2O <=> Tetrahydrofolate + 2-Dehydropantoate (R01226, EC 2.1.2.11). Catalysed by 3-methyl-2-oxobutanoate hydroxymethyltransferase: panB (A0268).
Step 3: 2-Dehydropantoate => (R)-Pantoate. (R)-Pantoate + NADP+ <=> 2-Dehydropantoate + NADPH + H+ (R02472, EC 1.1.1.169). Catalysed by 2-dehydropantoate 2-reductase: panE (A1494).
Step 4: New starting compound: L-Aspartate => beta-Alanine. Reaction R00489. No gene is listed for this step.
Step 5: (R)-Pantoate + beta-Alanine => Pantothenate. ATP + (R)-Pantoate + beta-Alanine <=> AMP + Diphosphate + Pantothenate (R02473, EC 6.3.2.1). Catalysed by pantoate--beta-alanine ligase: panC (A0267).

Further reactions:
* Coproporphyrin III => Fe-coproporphyrin III. Fe-coproporphyrin III + 2 H+ <=> Coproporphyrin III + Fe2+ (R11329, EC 4.99.1.9). Catalysed by protoporphyrin/coproporphyrin ferrochelatase: hemH.
* D-Fructose 6-phosphate => D-Mannose 6-phosphate. D-Mannose 6-phosphate <=> D-Fructose 6-phosphate (R00772, EC 5.3.1.8). Catalysed by mannose-6-phosphate isomerase: manA (B1797).
* D-Glucose 1-phosphate => UDP-glucose. UTP + D-Glucose 1-phosphate <=> Diphosphate + UDP-glucose (R00289, EC 2.7.7.9). Catalysed by UTP--glucose-1-phosphate uridylyltransferase: galU (A2724).
* D-4'-Phosphopantothenate => (R)-4'-Phosphopantothenoyl-L-cysteine. CTP + D-4'-Phosphopantothenate + L-Cysteine <=> CMP + Diphosphate + (R)-4'-Phosphopantothenoyl-L-cysteine (R04231, EC 6.3.2.5). Catalysed by phosphopantothenoylcysteine decarboxylase / phosphopantothenate---cysteine ligase: dfp (A3080).
* (R)-4'-Phosphopantothenoyl-L-cysteine => Pantetheine 4'-phosphate. (R)-4'-Phosphopantothenoyl-L-cysteine <=> Pantetheine 4'-phosphate + CO2 (R03269, EC 4.1.1.36). Catalysed by phosphopantothenoylcysteine decarboxylase / phosphopantothenate---cysteine ligase: dfp.
* Pantetheine 4'-phosphate => Dephospho-CoA. ATP + Pantetheine 4'-phosphate <=> Diphosphate + Dephospho-CoA (R03035, EC 2.7.7.3). Catalysed by pantetheine-phosphate adenylyltransferase: coaD (A3073).
* Dephospho-CoA => CoA. ATP + Dephospho-CoA <=> ADP + CoA (R00130, EC 2.7.1.24). Catalysed by dephospho-CoA kinase: coaE (A0249).
* 8-Amino-7-(carboxyamino)nonanoate => Dethiobiotin. 8-Amino-7-(carboxyamino)nonanoate + ATP <=> Dethiobiotin + ADP + Orthophosphate (R12934, EC 6.3.3.3). Catalysed by dethiobiotin synthetase: bioD.
* Chorismate => 4-Amino-4-deoxychorismate. Chorismate + L-Glutamine <=> 4-Amino-4-deoxychorismate + L-Glutamate (R01716, EC 2.6.1.85). Catalysed by para-aminobenzoate synthetase component II: pabA (A2953); para-aminobenzoate synthetase component I: pabB (A0839).
* 4-Amino-4-deoxychorismate => 4-Aminobenzoate. 4-Amino-4-deoxychorismate <=> 4-Aminobenzoate + Pyruvate (R05553, EC 4.1.3.38). Catalysed by 4-amino-4-deoxychorismate lyase: pabC (A1127).
* Phylloquinone => Phylloquinol. Phylloquinone + NADH + H+ <=> Phylloquinol + NAD+ (R03816, EC 1.6.5.2). Catalysed by NAD(P)H dehydrogenase (quinone): A1845.
* Heme => Heme O. Heme + H2O + trans,trans-Farnesyl diphosphate <=> Heme O + Diphosphate (R07411, EC 2.5.1.141). Catalysed by heme o synthase: cyoE (B1043).
* Heme O => Heme A. Heme O + H2O + 2 Acceptor <=> Heme A + 2 Reduced acceptor (R07412, EC 1.17.99.9). Catalysed by heme a synthase: B1042.
* GTP => 7,8-Dihydroneopterin 3'-triphosphate. GTP + H2O <=> 7,8-Dihydroneopterin 3'-triphosphate + Formate (R00424, EC 3.5.4.16). Catalysed by GTP cyclohydrolase IA: folE.
* 7,8-Dihydroneopterin 3'-triphosphate => 6-Pyruvoyltetrahydropterin. 7,8-Dihydroneopterin 3'-triphosphate <=> 6-Pyruvoyltetrahydropterin + Triphosphate (R04286, EC 4.2.3.12). Catalysed by 6-pyruvoyltetrahydropterin/6-carboxytetrahydropterin synthase: ygcM (A0846).
* 4-Methyl-5-(2-phosphooxyethyl)thiazole + 4-Amino-5-hydroxymethyl-2-methylpyrimidine diphosphate => Thiamin monophosphate. 4-Amino-5-hydroxymethyl-2-methylpyrimidine diphosphate + 4-Methyl-5-(2-phosphooxyethyl)thiazole <=> Diphosphate + Thiamin monophosphate (R03223, EC 2.5.1.3). Catalysed by thiamine-phosphate pyrophosphorylase: thiE.
* Menaquinone => Menaquinol. Menaquinone + H+ + NADH <=> Menaquinol + NAD+ (R02964, EC 1.6.5.2). Catalysed by NAD(P)H dehydrogenase (quinone): A1845.
* NAD+ => NADP+. ATP + NAD+ <=> ADP + NADP+ (R00104, EC 2.7.1.23). Catalysed by NAD+ kinase: yfjB (A2423).
* 6-Hydroxymethyl-7,8-dihydropterin diphosphate => N-[(7,8-Dihydropterin-6-yl)methyl]-4-(beta-D-ribofuranosyl)aniline 5'-phosphate. 6-Hydroxymethyl-7,8-dihydropterin diphosphate + 4-(beta-D-Ribofuranosyl)aniline 5'-phosphate <=> N-[(7,8-Dihydropterin-6-yl)methyl]-4-(beta-D-ribofuranosyl)aniline 5'-phosphate + Diphosphate (R10339, EC 2.5.1.105). Catalysed by 7,8-dihydropterin-6-yl-methyl-4-(beta-D-ribofuranosyl)aminobenzene 5'-phosphate synthase: B1468.
* Dihydrofolate <=> Folate. Dihydrofolate + NAD+ <=> Folate + NADH + H+ (R02235, EC 1.5.1.3). Catalysed by dihydrofolate reductase: folA.
* Folate => Tetrahydrofolate. Tetrahydrofolate + 2 NAD+ <=> Folate + 2 NADH + 2 H+ (R00937, EC 1.5.1.3). Catalysed by dihydrofolate reductase: folA.
* Tetrahydrofolate <=> THF-L-glutamate. ATP + Tetrahydrofolate + L-Glutamate <=> ADP + Orthophosphate + THF-L-glutamate (R00942, EC 6.3.2.17). Catalysed by dihydrofolate synthase / folylpolyglutamate synthase: folC.
* Folate => Tetrahydrofolate. Tetrahydrofolate + 2 NADP+ <=> Folate + 2 NADPH + 2 H+ (R00940, EC 1.5.1.3). Catalysed by dihydrofolate reductase: folA.
* Dihydrofolate <=> Folate. Dihydrofolate + NADP+ <=> Folate + NADPH + H+ (R02236, EC 1.5.1.3). Catalysed by dihydrofolate reductase: folA.
* Thiamine => 5-(2-Hydroxyethyl)-4-methylthiazole + 4-Amino-5-hydroxymethyl-2-methylpyrimidine. Thiamine + H2O <=> 4-Amino-5-hydroxymethyl-2-methylpyrimidine + 5-(2-Hydroxyethyl)-4-methylthiazole + H+ (R02133, EC 3.5.99.2). Catalysed by thiaminase (transcriptional activator TenA): B0310.
* 4-Amino-5-hydroxymethyl-2-methylpyrimidine => 4-Amino-2-methyl-5-(phosphooxymethyl)pyrimidine. ATP + 4-Amino-5-hydroxymethyl-2-methylpyrimidine <=> ADP + 4-Amino-2-methyl-5-(phosphooxymethyl)pyrimidine (R03471, EC 2.7.1.49). Catalysed by hydroxymethylpyrimidine/phosphomethylpyrimidine kinase: thiD.
* Enzyme N6-(dihydrolipoyl)lysine <=> Enzyme N6-(lipoyl)lysine. Enzyme N6-(dihydrolipoyl)lysine + NAD+ <=> Enzyme N6-(lipoyl)lysine + NADH + H+ (R07618, EC 1.8.1.4). Catalysed by dihydrolipoyl dehydrogenase: lpd (A0259), A2975.
* L-Methionine => S-Adenosyl-L-methionine. Orthophosphate + Diphosphate + S-Adenosyl-L-methionine <=> ATP + L-Methionine + H2O (R00177, EC 2.5.1.6). Catalysed by S-adenosylmethionine synthetase: metK (A0045).
* Cob(I)alamin => Cobamide coenzyme. ATP + Cob(I)alamin <=> Triphosphate + Cobamide coenzyme (R01492, EC 2.5.1.17). Catalysed by cob(I)alamin adenosyltransferase: btuR.
* 3-(4-Hydroxyphenyl)pyruvate => Homogentisate. 3-(4-Hydroxyphenyl)pyruvate + Oxygen <=> Homogentisate + CO2 (R02521, EC 1.13.11.27). Catalysed by 4-hydroxyphenylpyruvate dioxygenase: vllY (A0588).
* L-Cysteine => [Enzyme]-S-sulfanylcysteine. [Enzyme]-cysteine + L-Cysteine <=> [Enzyme]-S-sulfanylcysteine + L-Alanine (R07460, EC 2.8.1.7). Catalysed by cysteine desulfurase: iscS (A0559), iscS (A2492).
* 7,8-Dihydrobiopterin => Tetrahydrobiopterin. Tetrahydrobiopterin + NADP+ <=> 7,8-Dihydrobiopterin + NADPH + H+ (R11765, EC 1.5.1.3). Catalysed by dihydrofolate reductase: folA.
* THF-polyglutamate <=> THF-polyglutamate. ATP + THF-polyglutamate(n) + L-Glutamate <=> ADP + Orthophosphate + THF-polyglutamate(n+1) (R04241, EC 6.3.2.17). Catalysed by dihydrofolate synthase / folylpolyglutamate synthase: folC.

Other genes on the map:
* yhbT (A1574): putative lipid carrier protein [K24843]

The pathway described above: Biosynthesis of cofactors - Vibrio tapetis subsp. tapetis
KEGG pathway vta01240

Modules complete in this genome:
* Riboflavin biosynthesis, plants and bacteria, GTP => riboflavin/FMN/FAD (M00125)
* Tetrahydrofolate biosynthesis, GTP => THF (M00126)
* Thiamine biosynthesis, prokaryotes, AIR (+ DXP/tyrosine) => TMP/TPP (M00127)
* Adenine ribonucleotide biosynthesis, IMP => ADP,ATP (M00049)
* De novo pyrimidine biosynthesis, glutamine (+ PRPP) => UMP (M00051)
* Pyrimidine ribonucleotide biosynthesis, UMP => UDP/UTP,CDP/CTP (M00052)
* C1-unit interconversion, prokaryotes (M00140)
* NAD biosynthesis, aspartate => quinolinate => NAD (M00115)
* Menaquinone biosynthesis, chorismate (+ polyprenyl-PP) => menaquinol (M00116)
* Ubiquinone biosynthesis, prokaryotes, chorismate (+ polyprenyl-PP) => ubiquinol (M00117)
* Glutathione biosynthesis, glutamate => glutathione (M00118)
* Heme biosynthesis, plants and bacteria, glutamate => heme (M00121)
* Cobalamin biosynthesis, cobyrinate a,c-diamide => cobalamin (M00122)
* Biotin biosynthesis, pimeloyl-ACP/CoA => biotin (M00123)
* Pyridoxal phosphate biosynthesis, erythrose-4P => pyridoxal-P (M00124)
* Lipoic acid biosynthesis, plants and bacteria, octanoyl-ACP => dihydrolipoyl-E2/H (M00881)
* Molybdenum cofactor biosynthesis, GTP => molybdenum cofactor (M00880)
* Ubiquinone biosynthesis, O2-independent, prokaryotes, chorismate (+ polyprenyl-PP) => ubiquinol (M00989)
